Biosynthesis of type II polyketide backbone in Amycolatopsis mediterranei (strain U-32)
Subsystem of Path2Models BMID000000141093, a genome-scale metabolic model of Amycolatopsis mediterranei (strain U-32). It holds 4 reactions and 3 genes.
The model assigns no subsystems; reactions are grouped by the KEGG pathway of their KEGG reaction, so a group may be only a fragment of its pathway. Arrows are two-way because the pipeline did not curate directions.

reaction | equation | compartment | EC | gene rule | PMID
MNXR36591_i: R09258 | 8 CoA + 8 CO(2) + 3,5,7,9,11,13,15-Heptaoxo-hexadecanoyl-[acp] <-> 8 malonyl-CoA(5-) + holo-[acyl-carrier protein] | intracellular | 2.3.1.- | AMED_5433 or AMED_5434 or AMED_5435 | -
MNXR36338_i: R06635 | 7 CoA + 7 CO(2) + 3,5,7,9,11,13,15-Heptaoxo-hexadecanoyl-[acp] <-> acetyl-CoA(4-) + 7 malonyl-CoA(5-) + holo-[acyl-carrier protein] | intracellular | 2.3.1.- | AMED_5433 or AMED_5434 or AMED_5435 | -
MNXR36339_i: R06637 | 7 CoA + 7 CO(2) + 3,5,7,9,11,13,15-Heptaoxo-octadecanoyl-[acp] <-> butanoyl-CoA + 7 malonyl-CoA(5-) + holo-[acyl-carrier protein] | intracellular | 2.3.1.- | AMED_5433 or AMED_5434 or AMED_5435 | -
MNXR18728_i: R09259 | 3,5,7,9,11,13,15-Heptaoxo-hexadecanoyl-[acp] <-> 7,9,12-Octaketide intermediate 1 | intracellular | - | AMED_5433 or AMED_5434 or AMED_5435 | -

Genes: AMED_5433, AMED_5434, AMED_5435